# Cardiolipin Biosynthesis CL(14:0/15:1(11Z)/16:0/25:1(11Z)) (PW008826)

Organism: Saccharomyces cerevisiae S288C
Source: YMDB

## Proteins
Probable 1-acyl-sn-glycerol-3-phosphate acyltransferase (SLC1, YDL052C, P33333); Glycerol-3-phosphate O-acyltransferase 1 (GPT1, YBL011W, P32784); Glycerol-3-phosphate O-acyltransferase 2 (GPT2, YKR067W, P36148); Lysophospholipid acyltransferase (ALE1, YOR175C, Q08548); CDP-diacylglycerol--glycerol-3-phosphate 3-phosphatidyltransferase (PGS1, YCL004W, P25578); Phosphatidate cytidylyltransferase (CDS1, YBR029C, P38221); Cardiolipin synthase (CRD1, YDL142C, Q07560); Lipase 5 (TGL5, YOR081C, Q12043); Lipase 4 (TGL4, YKR089C, P36165); Phosphatidylglycerophosphatase GEP4, mitochondrial (GEP4, YHR100C, P38812); Taz1p (N1NWI7); Cld1p (N1P9W4); Mitochondrial distribution and morphology protein 35 (MDM35, YKL053C-A, O60200); Mitochondrial distribution and morphology protein 10 (MDM10, YAL010C, P18409); Maintenance of mitochondrial morphology protein 1 (MMM1, YLL006W, P41800); Mitochondrial distribution and morphology protein 34 (MDM34, YGL219C, P53083); Phosphatidate cytidylyltransferase, mitochondrial (TAM41, YGR046W, P53230); Protein UPS1, mitochondrial (UPS1, YLR193C, Q05776); Lysophosphatidic acid:oleoyl-CoA acyltransferase 1 (LOA1, YPR139C, Q06508); Mitochondrial distribution and morphology protein 12 (MDM12, YOL009C, Q92328)

## Metabolites
Coenzyme A; Glycerol 3-phosphate; Pyrophosphate; LPA(16:0/0:0); Cytidine triphosphate; Palmityl-CoA; Dihydroxyacetone phosphate; Cytidine monophosphate; NADPH; NADP; hexadec-2-enoyl-CoA; palmitoyl-CoA; hydron; water; phosphate; PA(16:0/16:1(9Z)); CL(14:0/15:1(11Z)/16:0/25:1(11Z)); 1-MLCL(0:0/16:0/16:0/16:0); 2-MLCL(16:0/16:0/16:0/0:0); CDP-DG(14:0/15:1(11Z)); CDP-DG(16:0/25:1(11Z)); PA(14:0/15:1(11Z)); PGP(16:0/16:0); PG(16:0/16:0); Glycerone phosphate

## Reactions of these enzymes among the pathway's metabolites
1. PA(14:0/15:1(11Z)) + Hydrogen Ion + Cytidine triphosphate => Pyrophosphate + CDP-DG(14:0/15:1(11Z)); enzyme: Phosphatidate cytidylyltransferase (CDS1), Phosphatidate cytidylyltransferase, mitochondrial (TAM41)
2. CDP-DG(14:0/15:1(11Z)) + Glycerol 3-phosphate => PGP(16:0/16:0) + Hydrogen Ion + Cytidine monophosphate; enzyme: CDP-diacylglycerol--glycerol-3-phosphate 3-phosphatidyltransferase (PGS1)
3. PGP(16:0/16:0) + water => phosphate + PG(16:0/16:0); enzyme: Phosphatidylglycerophosphatase GEP4, mitochondrial (GEP4)
4. PG(16:0/16:0) + CDP-DG(16:0/25:1(11Z)) => Cytidine monophosphate + Hydrogen Ion + CL(14:0/15:1(11Z)/16:0/25:1(11Z)); enzyme: Cardiolipin synthase (CRD1)
5. CL(14:0/15:1(11Z)/16:0/25:1(11Z)) => 1-MLCL(0:0/16:0/16:0/16:0); enzyme: Cld1p (N1P9W4)
6. 2-MLCL(16:0/16:0/16:0/0:0) => CL(14:0/15:1(11Z)/16:0/25:1(11Z)); enzyme: Taz1p (N1NWI7)